MetaCyc:L-valine biosynthesis in an organism or community that the file does not name
Subsystem of Model Exported from COBRA Toolbox (emilpaulitz/PCM), a genome-scale metabolic model of an organism or community that the file does not name. It holds 9 reactions and 4 genes.

1. pyruvate:pyruvate acetaldehydetransferase (decarboxylating);, EC 2.2.1.6
   2 Pyruvate + H+, proton + 1.04377 prot_G00942 → 2-Acetolactate + CO2, carbon dioxide  (chloroplast)
   Genes: ATBla_1_3G44340

2. 2,3-Dihydroxy-3-methylbutanoate:NADP+ oxidoreductase (isomerizing), EC 1.1.1.86
   NADPH + H+, proton + 2-Acetolactate + 10.5407 prot_G00712 → NADP+ + (R)-2,3-dihydroxy-3-methylbutanoate  (chloroplast)
   Genes: ATBla_1_3G53920

3. 2,3-Dihydroxy-3-methylbutanoate:NADP+ oxidoreductase (isomerizing) (reversible), EC 1.1.1.86
   NADP+ + (R)-2,3-dihydroxy-3-methylbutanoate + 3.27932 prot_G00712 → NADPH + H+, proton + 2-Acetolactate  (chloroplast)
   Genes: ATBla_1_3G53920

4. (R)-2,3-dihydroxy-3-methylbutanoate:NADP+ oxidoreductase (isomerizing) (reversible), EC 1.1.1.86
   NADPH + H+, proton + 2-Acetolactate + 10.5407 prot_G00712 → NADP+ + (R)-2,3-dihydroxy-3-methylbutanoate  (chloroplast)
   Genes: ATBla_1_3G53920

5. (R)-2,3-dihydroxy-3-methylbutanoate:NADP+ oxidoreductase (isomerizing), EC 1.1.1.86
   NADP+ + (R)-2,3-dihydroxy-3-methylbutanoate + 3.27932 prot_G00712 → NADPH + H+, proton + 2-Acetolactate  (chloroplast)
   Genes: ATBla_1_3G53920

6. (R)-2,3-Dihydroxy-3-methylbutanoate hydro-lyase, EC 4.2.1.9
   (R)-2,3-dihydroxy-3-methylbutanoate + 0.599089 prot_G00795 → H2O, water + 3-Methyl-2-oxobutanoate  (chloroplast)
   Genes: ATBla_1_3G33170

7. (R)-2,3-Dihydroxy-3-methylbutanoate hydro-lyase (reversible), EC 4.2.1.9
   H2O, water + 3-Methyl-2-oxobutanoate + 0.599089 prot_G00795 → (R)-2,3-dihydroxy-3-methylbutanoate  (chloroplast)
   Genes: ATBla_1_3G33170

8. L-Valine:2-oxoglutarate aminotransferase (reversible), EC 2.6.1.42
   Glutamate + 3-Methyl-2-oxobutanoate + 0.0598707 prot_G00858 → alpha-Ketoglutarate, 2-Oxoglutarate + L-Valine  (chloroplast)
   Genes: ATBla_1_3G45410

9. L-Valine:2-oxoglutarate aminotransferase, EC 2.6.1.42
   alpha-Ketoglutarate, 2-Oxoglutarate + L-Valine + 0.0846951 prot_G00858 → Glutamate + 3-Methyl-2-oxobutanoate  (chloroplast)
   Genes: ATBla_1_3G45410

Genes: ATBla_1_3G44340, ATBla_1_3G45410, ATBla_1_3G53920, ATBla_1_3G33170